Exchange and demand reactions in Sutterella parvirubra YIT 11816
Subsystem of EMBL GEMs Sutterella parvirubra YIT 11816, a genome-scale metabolic model of Sutterella parvirubra YIT 11816. It holds 144 reactions.

Boundary reactions, extracellular space, both ways: H2O; Meso-2,6-Diaminoheptanedioate; H+; 2-Phosphoglycolate; L-Leucine; 4-Aminobenzoate; 4-Hydroxy-benzyl alcohol; L-Alanine; Chloride; L-Arabinose; L Arabinitol; 4-Aminobutanoate; Acetaldehyde; Acetate; Phosphate; Riboflavin; Adenosine; Inosine; Ammonium; L-Malate; L-Asparagine; D-Alanine; L-Glutamine; Glycine; L-Serine; L-Threonine; L-Arginine; Allantoin; N-Acetyl-D-glucosamine(anhydrous)N-Acetylmuramic acid; Fe3+; L-Lysine; Ornithine; L-Aspartate; L-Phenylalanine; Potassium; L-Proline; Methanol; Butyrate (n-C4:0); Benzoate; Calcium; 1,5-Diaminopentane; Magnesium; Mn2+; Co2+; Zinc; Succinate; Formate; Cold adapted KDO(2)-lipid (A); Oxalate; CO2; Core oligosaccharide lipid A; P-Cresol; Cytosine; Cu2+; O2; L-Cystathionine; L-Glutamate; Deoxyadenosine; Decanoate (n-C10:0); Dodecanoate (n-C12:0); D-Serine; Phosphoethanolamine KDO(2)-lipid (A); Hexadecanoate (n-C16:0); Hexadecenoate (n-C16:1); Octadecanoate (n-C18:0); Octadecenoate (n-C18:1); Tetradecanoate (n-C14:0); Ethanolamine; Ethanol; H2; Fe2+; Folate; Fumarate; Sn-Glycero-3-phosphocholine; Sn-Glycero-3-phosphoethanolamine; Glycerophosphoglycerol; Sn-Glycero-3-phospho-1-inositol; Glycerophosphoserine; Reduced glutathione; D-Glucuronate; Glycerol 3-phosphate; D-Glyceraldehyde; Glycine betaine; Glycerol 2-phosphate; Glycolate; Glycerol; Guanosine; Guanine; Hydrogen sulfide; Protoheme; L-Histidine; 4-Hydroxyphenylacetate; Hypoxanthine; Hexanoate (n-C6:0); L-Isoleucine; Myo-Inositol; KDO(2)-lipid IV(A); KDO(2)-lipid (A); Hepta-acylated core oligosaccharide lipid A (E. coli); Hepta-acylated KDO(2)-lipid (A); L-Lactate; D-Malate; D-Mannose 1-phosphate; L-Methionine; S-Methyl-L-methionine; Molybdate; Nitrous oxide; Nitrogen; Nitrite; N Ribosylnicotinamide C11H15N2O5; Nitrate; Nitric oxide; Oxaloacetate; Undecaprenyl diphosphate galactose-rhamnose-mannose-abequose-acetyl; Octanoate (n-C8:0); Orotate; (R)-Pantothenate; Propionate (n-C3:0); L-Prolinylglycine; Putrescine; Pyridoxine; Pyruvate; Sulfate; L-Tryptophan; L-Tyrosine; L-Valine; Spermidine; Salmochelin-S4-Fe-III; Salmochelin-S4; Sulfite; Sulfur; Thiamin; Thymine; Trimethylamine; Trimethylamine N-oxide; Toluene; Thiosulfate; Tetradecenoate (n-C14:1); Uracil; Xanthine; Xanthosine.

Boundary reactions, cytosol, leaves the system: 4-Hydroxy-benzyl alcohol; 5'-deoxyribose; Bis-molybdopterin guanine dinucleotide.